iBmic (maureencarey/paradigm): Glycerolipid metabolism
Organism: an organism or community that the file does not name
76 reactions.
The model file names no subsystems; reactions are grouped by the subsystem or pathway that their identifiers have in BiGG, VMH, KEGG or MetaCyc, so a group may be only a fragment of its pathway.

- 1-octadec-9-enoyl-sn-glycerol 3-phosphate + Palmitoyl-CoA (n-C16:0CoA) => CoA + 1-(9Z)-octadecenoyl,2-hexadecanoyl-sn-glycerol 3-phosphate in the cytoplasm. 1-octadec-9-enoyl-sn-glycerol 3-phosphateO-acyltransferase (n-C16:0) (CoA substrate), no gene assigned.
- ATP + CoA + Octadecenoate (n-C18:1) => AMP + (11Z)-octadecenoyl-coa + Diphosphate in the cytoplasm. Long-chain acyl-CoA synthetase (18:1(11Z)), no gene assigned.
- 1-octadec-11-enoyl-sn-glycerol 3-phosphate + (11Z)-octadecenoyl-coa => CoA + 1-(11Z)-octadecenoyl,2-(11Z)-octadecenoyl-sn-glycerol 3-phosphate in the cytoplasm. 1-octadec-11-enoyl-sn-glycerol 3-phosphate O-acyltransferase ((11Z)-C18:1) (CoA substrate), no gene assigned.
- 1-octadec-9-enoyl-sn-glycerol 3-phosphate + (11Z)-octadecenoyl-coa => CoA + 1-(9Z)-octadecenoyl,2-(11Z)-octadecenoyl-sn-glycerol 3-phosphate in the cytoplasm. 1-octadec-9-enoyl-sn-glycerol 3-phosphateO-acyltransferase ((11Z)-C18:1) (CoA substrate), no gene assigned.
- 1-hexadecanoyl-sn-glycerol 3-phosphate + (11Z)-octadecenoyl-coa => CoA + 1-hexadecanoyl,2-(11Z)-octadecenoyl-sn-glycerol 3-phosphate in the cytoplasm. 1-hexadecanoyl-sn-glycerol 3-phosphate O-acyltransferase ((11Z)-C18:1) (CoA substrate), no gene assigned.
- 1,2-Diacyl-sn-glycerol (1-hexadecanoyl,2-(11Z)-octadecenoyl, 16:0/18:1(11Z)) + ATP => ADP + H+ + 1-hexadecanoyl,2-(11Z)-octadecenoyl-sn-glycerol 3-phosphate in the cytoplasm. Diacylglycerol kinase (16:0/18:1(11Z)), no gene assigned.
- 1,2-Diacyl-sn-glycerol (1-octadecanoyl,2-(9Z)-octadecenoyl, 18:0/18:1(9Z)) + ATP => ADP + H+ + 1-octadecanoyl,2-(9Z)-octadecenoyl-sn-glycerol 3-phosphate in the cytoplasm. Diacylglycerol kinase (18:0/18:1(9Z)), no gene assigned.
- 1,2-Diacyl-sn-glycerol (1,2-di-(9Z)-octadecenoyl, 18:1(9Z)/18:1(9Z)) + ATP => ADP + H+ + 1,2-di-(9Z)-octadecenoyl-sn-glycerol 3-phosphate in the cytoplasm. Diacylglycerol kinase (18:1(9Z)/18:1(9Z)), no gene assigned.
- 1-octadec-11-enoyl-sn-glycerol 3-phosphate + Palmitoyl-CoA (n-C16:0CoA) => CoA + 1-(11Z)-octadecenoyl,2-hexadecanoyl-sn-glycerol 3-phosphate in the cytoplasm. 1-octadec-11-enoyl-sn-glycerol 3-phosphate O-acyltransferase (n-C16:0) (CoA substrate), no gene assigned.
- 1,2-Diacyl-sn-glycerol (1-hexadecanoyl,2-(9Z)-octadecenoyl, 16:0/18:1(9Z)) + ATP => ADP + H+ + 1-hexadecanoyl,2-(9Z)-octadecenoyl-sn-glycerol 3-phosphate in the cytoplasm. Diacylglycerol kinase (16:0/18:1(9Z)), no gene assigned.
- 1,2-Diacyl-sn-glycerol (1,2-di-(11Z)-octadecenoyl, 18:1(11Z)/18:1(11Z)) + ATP => ADP + H+ + 1-(11Z)-octadecenoyl,2-(11Z)-octadecenoyl-sn-glycerol 3-phosphate in the cytoplasm. Diacylglycerol kinase (18:1(11Z)/18:1(11Z)), no gene assigned.
- 1,2-Diacyl-sn-glycerol (1-(11Z)-octadecenoyl,2-(9Z)-octadecenoyl, 18:1(11Z)/18:1(9Z)) + ATP => ADP + H+ + 1-(11Z)-octadecenoyl,2-(9Z)-octadecenoyl-sn-glycerol 3-phosphate in the cytoplasm. Diacylglycerol kinase (18:1(11Z)/18:1(9Z)), no gene assigned.
- 1,2-Diacyl-sn-glycerol (1-(9Z)-octadecenoyl,2-(11Z)-octadecenoyl, 18:1(9Z)/18:1(11Z)) + ATP => ADP + H+ + 1-(9Z)-octadecenoyl,2-(11Z)-octadecenoyl-sn-glycerol 3-phosphate in the cytoplasm. Diacylglycerol kinase (18:1(9Z)/18:1(11Z)), no gene assigned.
- ATP + CoA + Octadecenoate (18:1(9Z)) => AMP + (9Z)-octadecenoyl-coa + Diphosphate in the cytoplasm. Long-chain acyl-CoA synthetase (18:1(9Z)), no gene assigned.
- 1-octadec-9-enoyl-sn-glycerol 3-phosphate + (9Z)-octadecenoyl-coa => CoA + 1,2-di-(9Z)-octadecenoyl-sn-glycerol 3-phosphate in the cytoplasm. 1-octadec-9-enoyl-sn-glycerol 3-phosphateO-acyltransferase ((9Z)-C18:1) (CoA substrate), no gene assigned.
- 1-hexadecanoyl-sn-glycerol 3-phosphate + (9Z)-octadecenoyl-coa => CoA + 1-hexadecanoyl,2-(9Z)-octadecenoyl-sn-glycerol 3-phosphate in the cytoplasm. 1-hexadecanoyl-sn-glycerol 3-phosphate O-acyltransferase ((9Z)-C18:1) (CoA substrate), no gene assigned.
- 1-octadecanoyl-sn-glycerol 3-phosphate + (9Z)-octadecenoyl-coa => CoA + 1-octadecanoyl,2-(9Z)-octadecenoyl-sn-glycerol 3-phosphate in the cytoplasm. 1-octadecanoyl-sn-glycerol 3-phosphate O-acyltransferase ((9Z)-C18:1) (CoA substrate), no gene assigned.
- 1-octadec-11-enoyl-sn-glycerol 3-phosphate + (9Z)-octadecenoyl-coa => CoA + 1-(11Z)-octadecenoyl,2-(9Z)-octadecenoyl-sn-glycerol 3-phosphate in the cytoplasm. 1-octadec-11-enoyl-sn-glycerol 3-phosphate O-acyltransferase ((9Z)-C18:1) (CoA substrate), no gene assigned.
- 0.01 1 2 Diacylglycerol yeast specific + 0.02 Decanoyl-CoA (n-C10:0CoA) + 0.06 Dodecanoyl-CoA (n-C12:0CoA) + 0.17 Hexadecenoyl-CoA (n-C16:1CoA) + 0.09 Octadecynoyl CoA n C182CoA + 0.24 Octadecenoyl-CoA (n-C18:1CoA) + 0.27 Palmitoyl-CoA (n-C16:0CoA) + 0.05 Stearoyl-CoA (n-C18:0CoA) + 0.1 Tetradecanoyl-CoA (n-C14:0CoA) => CoA + 0.01 Triglyceride yeast specific in the cytoplasm. Triglycerol synthesis, no gene assigned.
- ATP + CoA + Octadecanoate (n-C18:0) => AMP + Octadecanoyl-coa + Diphosphate in the cytoplasm. Long-chain acyl-CoA synthetase (18:0), no gene assigned.
- 1-hexadecanoyl-sn-glycerol 3-phosphate + Cis-octadec-9-enoyl-[acyl-carrier protein] ((9Z)-n-C18:1) => Acyl carrier protein + 1-hexadecanoyl,2-(9Z)-octadecenoyl-sn-glycerol 3-phosphate in the cytoplasm. 1-hexadecanoyl-sn-glycerol 3-phosphate O-acyltransferase ((9Z)-C18:1) (ACP substrate), no gene assigned.
- 1-octadec-11-enoyl-sn-glycerol 3-phosphate + Cis-octadec-9-enoyl-[acyl-carrier protein] ((9Z)-n-C18:1) => Acyl carrier protein + 1-(11Z)-octadecenoyl,2-(9Z)-octadecenoyl-sn-glycerol 3-phosphate in the cytoplasm. 1-octadec-11-enoyl-sn-glycerol 3-phosphate O-acyltransferase ((9Z)-C18:1) (ACP substrate), no gene assigned.
- 1-octadec-9-enoyl-sn-glycerol 3-phosphate + Cis-octadec-11-enoyl-[acyl-carrier protein] (n-C18:1) => Acyl carrier protein + 1-(9Z)-octadecenoyl,2-(11Z)-octadecenoyl-sn-glycerol 3-phosphate in the cytoplasm. 1-octadec-9-enoyl-sn-glycerol 3-phosphateO-acyltransferase ((11Z)-C18:1) (ACP substrate), no gene assigned.
- Digalactosyldiacylglycerol (1-(9Z)-octadecenoyl,2-hexadecanoyl, 18:1(9Z)/16:0) + Oxidized ferredoxin + 4 NADPH + O2 => Digalactosyldiacylglycerol (1-(9Z)-octadecenoyl,2-(7Z)-hexadecenoyl, 18:1(9Z)/16:1(7Z)) + Reduced ferredoxin + 2 H2O + 4 NADP+ in the cytoplasm. Digalatcosyldiacylglycerol palmitate delta7-desaturase (18:1(9Z)/16:1(7Z)), no gene assigned.
- Digalactosyldiacylglycerol (1-(9Z)-octadecenoyl,2-(7Z)-hexadecenoyl, 18:1(9Z)/16:1(7Z)) + Oxidized ferredoxin + 4 NADPH + O2 => Digalactosyldiacylglycerol (1-(9Z,12Z)-octadecadienoyl,2-(7Z)-hexadecenoyl, 18:2(9Z,12Z)/16:1(7Z)) + Reduced ferredoxin + 2 H2O + 4 NADP+ in the cytoplasm. Omega-6 desaturase (18:2(9Z,12Z)/16:1(7Z)) (DGDG), no gene assigned.
- Digalactosyldiacylglycerol (1-(9Z,12Z)-octadecadienoyl,2-(7Z)-hexadecenoyl, 18:2(9Z,12Z)/16:1(7Z)) + Oxidized ferredoxin + 4 NADPH + O2 => Digalactosyldiacylglycerol (1-(9Z,12Z)-octadecadienoyl,2-(7Z,10Z)-hexadecadienoyl, 18:2(9Z,12Z)/16:2(7Z,10Z)) + Reduced ferredoxin + 2 H2O + 4 NADP+ in the cytoplasm. Omega-6 desaturase (18:2(9Z,12Z)/16:2(7Z,10Z)) (DGDG), no gene assigned.
- Digalactosyldiacylglycerol (1-(9Z,12Z)-octadecadienoyl,2-(7Z,10Z)-hexadecadienoyl, 18:2(9Z,12Z)/16:2(7Z,10Z)) + Oxidized ferredoxin + 4 NADPH + O2 => Digalactosyldiacylglycerol (1-(9Z,12Z)-octadecadienoyl,2-(4Z,7Z,10Z)-hexadecatrienoyl, 18:2(9Z,12Z)/16:3(4Z,7Z,10Z)) + Reduced ferredoxin + 2 H2O + 4 NADP+ in the cytoplasm. Digalatcosyldiacylglycerol 16-carbon delta4-desaturase (18:2(9Z,12Z)/16:3(4Z,7Z,10Z)), no gene assigned.
- Digalactosyldiacylglycerol (1-(9Z,12Z)-octadecadienoyl,2-(4Z,7Z,10Z)-hexadecatrienoyl, 18:2(9Z,12Z)/16:3(4Z,7Z,10Z)) + Oxidized ferredoxin + 4 NADPH + O2 => Digalactosyldiacylglycerol (1-(9Z,12Z,15Z)-octadecatrienoyl,2-(4Z,7Z,10Z)-hexadecatrienoyl, 18:3(9Z,12Z,15Z)/16:3(4Z,7Z,10Z)) + Reduced ferredoxin + 2 H2O + 4 NADP+ in the cytoplasm. Omega-3 desaturase (18:3(9Z,12Z,15Z)/16:3(4Z,7Z,10Z)) (DGDG), no gene assigned.
- Digalactosyldiacylglycerol (1-(9Z,12Z,15Z)-octadecatrienoyl,2-(4Z,7Z,10Z)-hexadecatrienoyl, 18:3(9Z,12Z,15Z)/16:3(4Z,7Z,10Z)) + Oxidized ferredoxin + 4 NADPH + O2 => Digalactosyldiacylglycerol (1-(9Z,12Z,15Z)-octadecatrienoyl,2-(4Z,7Z,10Z,13Z)-hexadecatetraenoyl, 18:3(9Z,12Z,15Z)/16:4(4Z,7Z,10Z,13Z)) + Reduced ferredoxin + 2 H2O + 4 NADP+ in the cytoplasm. Digalatcosyldiacylglycerol 16-carbon delta4-desaturase (18:3(9Z,12Z,15Z)/16:4(4Z,7Z,10Z,13Z)), no gene assigned.
- Digalactosyldiacylglycerol (1-(9Z,12Z)-octadecadienoyl,2-(7Z,10Z)-hexadecadienoyl, 18:2(9Z,12Z)/16:2(7Z,10Z)) + Oxidized ferredoxin + 4 NADPH + O2 => Digalactosyldiacylglycerol (1-(9Z,12Z)-octadecadienoyl,2-(7Z,10Z,13Z)-hexadecatrienoyl, 18:2(9Z,12Z)/16:3(7Z,10Z,13Z)) + Reduced ferredoxin + 2 H2O + 4 NADP+ in the cytoplasm. Omega-3 desaturase (18:2(9Z,12Z)/16:3(7Z,10Z,13Z)) (DGDG), no gene assigned.
- Digalactosyldiacylglycerol (1-(9Z,12Z)-octadecadienoyl,2-(7Z,10Z,13Z)-hexadecatrienoyl, 18:2(9Z,12Z)/16:3(7Z,10Z,13Z)) + Oxidized ferredoxin + 4 NADPH + O2 => Digalactosyldiacylglycerol (1-(9Z,12Z,15Z)-octadecatrienoyl,2-(7Z,10Z,13Z)-hexadecatrienoyl, 18:3(9Z,12Z,15Z)/16:3(7Z,10Z,13Z)) + Reduced ferredoxin + 2 H2O + 4 NADP+ in the cytoplasm. Omega-3 desaturase (18:3(9Z,12Z,15Z)/16:3(7Z,10Z,13Z)) (DGDG), no gene assigned.
- Digalactosyldiacylglycerol (1-(9Z,12Z,15Z)-octadecatrienoyl,2-(7Z,10Z,13Z)-hexadecatrienoyl, 18:3(9Z,12Z,15Z)/16:3(7Z,10Z,13Z)) + Oxidized ferredoxin + 4 NADPH + O2 => Digalactosyldiacylglycerol (1-(9Z,12Z,15Z)-octadecatrienoyl,2-(4Z,7Z,10Z,13Z)-hexadecatetraenoyl, 18:3(9Z,12Z,15Z)/16:4(4Z,7Z,10Z,13Z)) + Reduced ferredoxin + 2 H2O + 4 NADP+ in the cytoplasm. Omega-3 desaturase (18:3(9Z,12Z,15Z)/16:4(4Z,7Z,10Z,13Z)) (DGDG), no gene assigned.
- Digalactosyldiacylglycerol (1-(9Z,12Z)-octadecadienoyl,2-(7Z,10Z)-hexadecadienoyl, 18:2(9Z,12Z)/16:2(7Z,10Z)) + Oxidized ferredoxin + 4 NADPH + O2 => Digalactosyldiacylglycerol (1-(9Z,12Z,15Z)-octadecatrienoyl,2-(7Z,10Z)-hexadecadienoyl, 18:3(9Z,12Z,15Z)/16:2(7Z,10Z)) + Reduced ferredoxin + 2 H2O + 4 NADP+ in the cytoplasm. Omega-3 desaturase (18:3(9Z,12Z,15Z)/16:2(7Z,10Z)) (DGDG), no gene assigned.
- Digalactosyldiacylglycerol (1-(9Z,12Z,15Z)-octadecatrienoyl,2-(7Z,10Z)-hexadecadienoyl, 18:3(9Z,12Z,15Z)/16:2(7Z,10Z)) + Oxidized ferredoxin + 4 NADPH + O2 => Digalactosyldiacylglycerol (1-(9Z,12Z,15Z)-octadecatrienoyl,2-(4Z,7Z,10Z)-hexadecatrienoyl, 18:3(9Z,12Z,15Z)/16:3(4Z,7Z,10Z)) + Reduced ferredoxin + 2 H2O + 4 NADP+ in the cytoplasm. Digalatcosyldiacylglycerol 16-carbon delta4-desaturase (18:3(9Z,12Z,15Z)/16:3(4Z,7Z,10Z)), no gene assigned.
- Digalactosyldiacylglycerol (1-(9Z,12Z,15Z)-octadecatrienoyl,2-(7Z,10Z)-hexadecadienoyl, 18:3(9Z,12Z,15Z)/16:2(7Z,10Z)) + Oxidized ferredoxin + 4 NADPH + O2 => Digalactosyldiacylglycerol (1-(9Z,12Z,15Z)-octadecatrienoyl,2-(7Z,10Z,13Z)-hexadecatrienoyl, 18:3(9Z,12Z,15Z)/16:3(7Z,10Z,13Z)) + Reduced ferredoxin + 2 H2O + 4 NADP+ in the cytoplasm. Omega-3 desaturase (18:3(9Z,12Z,15Z)/16:3(7Z,10Z,13Z)) (DGDG), no gene assigned.
- Digalactosyldiacylglycerol (1-(9Z)-octadecenoyl,2-(7Z)-hexadecenoyl, 18:1(9Z)/16:1(7Z)) + Oxidized ferredoxin + 4 NADPH + O2 => Digalactosyldiacylglycerol (1-(9Z)-octadecenoyl,2-(7Z,10Z)-hexadecadienoyl, 18:1(9Z)/16:2(7Z,10Z)) + Reduced ferredoxin + 2 H2O + 4 NADP+ in the cytoplasm. Omega-6 desaturase (18:1(9Z)/16:2(7Z,10Z)) (DGDG), no gene assigned.
- Digalactosyldiacylglycerol (1-(9Z)-octadecenoyl,2-(7Z,10Z)-hexadecadienoyl, 18:1(9Z)/16:2(7Z,10Z)) + Oxidized ferredoxin + 4 NADPH + O2 => Digalactosyldiacylglycerol (1-(9Z)-octadecenoyl,2-(7Z,10Z,13Z)-hexadecatrienoyl, 18:1(9Z)/16:3(7Z,10Z,13Z)) + Reduced ferredoxin + 2 H2O + 4 NADP+ in the cytoplasm. Omega-3 desaturase (18:1(9Z)/16:3(7Z,10Z,13Z)) (DGDG), no gene assigned.
- Digalactosyldiacylglycerol (1-(9Z)-octadecenoyl,2-(7Z,10Z,13Z)-hexadecatrienoyl, 18:1(9Z)/16:3(7Z,10Z,13Z)) + Oxidized ferredoxin + 4 NADPH + O2 => Digalactosyldiacylglycerol (1-(9Z,12Z)-octadecadienoyl,2-(7Z,10Z,13Z)-hexadecatrienoyl, 18:2(9Z,12Z)/16:3(7Z,10Z,13Z)) + Reduced ferredoxin + 2 H2O + 4 NADP+ in the cytoplasm. Omega-6 desaturase (18:2(9Z,12Z)/16:3(7Z,10Z,13Z)) (DGDG), no gene assigned.
- Digalactosyldiacylglycerol (1-(9Z)-octadecenoyl,2-(7Z,10Z)-hexadecadienoyl, 18:1(9Z)/16:2(7Z,10Z)) + Oxidized ferredoxin + 4 NADPH + O2 => Digalactosyldiacylglycerol (1-(9Z,12Z)-octadecadienoyl,2-(7Z,10Z)-hexadecadienoyl, 18:2(9Z,12Z)/16:2(7Z,10Z)) + Reduced ferredoxin + 2 H2O + 4 NADP+ in the cytoplasm. Omega-6 desaturase (18:2(9Z,12Z)/16:2(7Z,10Z)) (DGDG), no gene assigned.
- Digalactosyldiacylglycerol (1-(9Z)-octadecenoyl,2-(7Z,10Z)-hexadecadienoyl, 18:1(9Z)/16:2(7Z,10Z)) + Oxidized ferredoxin + 4 NADPH + O2 => Digalactosyldiacylglycerol (1-(9Z)-octadecenoyl,2-(4Z,7Z,10Z)-hexadecatrienoyl, 18:1(9Z)/16:3(4Z,7Z,10Z)) + Reduced ferredoxin + 2 H2O + 4 NADP+ in the cytoplasm. Digalatcosyldiacylglycerol 16-carbon delta4-desaturase (18:1(9Z)/16:3(4Z,7Z,10Z)), no gene assigned.
- Digalactosyldiacylglycerol (1-(9Z)-octadecenoyl,2-(4Z,7Z,10Z)-hexadecatrienoyl, 18:1(9Z)/16:3(4Z,7Z,10Z)) + Oxidized ferredoxin + 4 NADPH + O2 => Digalactosyldiacylglycerol (1-(9Z,12Z)-octadecadienoyl,2-(4Z,7Z,10Z)-hexadecatrienoyl, 18:2(9Z,12Z)/16:3(4Z,7Z,10Z)) + Reduced ferredoxin + 2 H2O + 4 NADP+ in the cytoplasm. Omega-6 desaturase (18:2(9Z,12Z)/16:3(4Z,7Z,10Z)), no gene assigned.
- Digalactosyldiacylglycerol (1-(9Z)-octadecenoyl,2-hexadecanoyl, 18:1(9Z)/16:0) + Oxidized ferredoxin + 4 NADPH + O2 => Digalactosyldiacylglycerol (1-(9Z,12Z)-octadecadienoyl,2-hexadecanoyl, 18:2(9Z,12Z)/16:0) + Reduced ferredoxin + 2 H2O + 4 NADP+ in the cytoplasm. Omega-6 desaturase (18:2(9Z,12Z)/16:0) (DGDG), no gene assigned.
- Digalactosyldiacylglycerol (1-(9Z,12Z)-octadecadienoyl,2-hexadecanoyl, 18:2(9Z,12Z)/16:0) + Oxidized ferredoxin + 4 NADPH + O2 => Digalactosyldiacylglycerol (1-(9Z,12Z,15Z)-octadecatrienoyl,2-hexadecanoyl, 18:3(9Z,12Z,15Z)/16:0) + Reduced ferredoxin + 2 H2O + 4 NADP+ in the cytoplasm. Omega-3 desaturase (18:3(9Z,12Z,15Z)/16:0) (DGDG), no gene assigned.
- Digalactosyldiacylglycerol (1-(9Z,12Z)-octadecadienoyl,2-hexadecanoyl, 18:2(9Z,12Z)/16:0) + Oxidized ferredoxin + 4 NADPH + O2 => Digalactosyldiacylglycerol (1-(9Z,12Z)-octadecadienoyl,2-(7Z)-hexadecenoyl, 18:2(9Z,12Z)/16:1(7Z)) + Reduced ferredoxin + 2 H2O + 4 NADP+ in the cytoplasm. Digalatcosyldiacylglycerol palmitate delta7-desaturase (18:2(9Z,12Z)/16:1(7Z)), no gene assigned.
- Oxidized ferredoxin + Monogalactosyldiacylglycerol (1-(9Z)-octadecenoyl,2-hexadecanoyl, 18:1(9Z)/16:0) + 4 NADPH + O2 => Reduced ferredoxin + 2 H2O + Monogalactosyldiacylglycerol (1-(9Z,12Z)-octadecadienoyl,2-hexadecanoyl, 18:2(9Z,12Z)/16:0) + 4 NADP+ in the cytoplasm. Omega-6 desaturase (18:2(9Z,12Z)/16:0) (MGDG), no gene assigned.
- Oxidized ferredoxin + Monogalactosyldiacylglycerol (1-(9Z,12Z)-octadecadienoyl,2-hexadecanoyl, 18:2(9Z,12Z)/16:0) + 4 NADPH + O2 => Reduced ferredoxin + 2 H2O + Monogalactosyldiacylglycerol (1-(9Z,12Z,15Z)-octadecatrienoyl,2-hexadecanoyl, 18:3(9Z,12Z,15Z)/16:0) + 4 NADP+ in the cytoplasm. Omega-3 desaturase (18:3(9Z,12Z,15Z)/16:0) (MGDG), no gene assigned.
- Oxidized ferredoxin + Monogalactosyldiacylglycerol (1-(9Z,12Z)-octadecadienoyl,2-hexadecanoyl, 18:2(9Z,12Z)/16:0) + 4 NADPH + O2 => Reduced ferredoxin + 2 H2O + Monogalactosyldiacylglycerol (1-(9Z,12Z)-octadecadienoyl,2-(7Z)-hexadecenoyl, 18:2(9Z,12Z)/16:1(7Z)) + 4 NADP+ in the cytoplasm. Monogalatcosyldiacylglycerol palmitate delta7-desaturase (18:2(9Z,12Z)/16:1(7Z)), no gene assigned.
- Oxidized ferredoxin + Monogalactosyldiacylglycerol (1-(9Z,12Z)-octadecadienoyl,2-(7Z)-hexadecenoyl, 18:2(9Z,12Z)/16:1(7Z)) + 4 NADPH + O2 => Reduced ferredoxin + 2 H2O + Monogalactosyldiacylglycerol (1-(9Z,12Z)-octadecadienoyl,2-(7Z,10Z)-hexadecadienoyl, 18:2(9Z,12Z)/16:2(7Z,10Z)) + 4 NADP+ in the cytoplasm. Omega-6 desaturase (18:2(9Z,12Z)/16:2(7Z,10Z)) (MGDG), no gene assigned.
- Oxidized ferredoxin + Monogalactosyldiacylglycerol (1-(9Z,12Z)-octadecadienoyl,2-(7Z,10Z)-hexadecadienoyl, 18:2(9Z,12Z)/16:2(7Z,10Z)) + 4 NADPH + O2 => Reduced ferredoxin + 2 H2O + Monogalactosyldiacylglycerol (1-(9Z,12Z)-octadecadienoyl,2-(7Z,10Z,13Z)-hexadecatrienoyl, 18:2(9Z,12Z)/16:3(7Z,10Z,13Z)) + 4 NADP+ in the cytoplasm. Omega-3 desaturase (18:2(9Z,12Z)/16:3(7Z,10Z,13Z)) (MGDG), no gene assigned.
- Oxidized ferredoxin + Monogalactosyldiacylglycerol (1-(9Z,12Z)-octadecadienoyl,2-(7Z,10Z,13Z)-hexadecatrienoyl, 18:2(9Z,12Z)/16:3(7Z,10Z,13Z)) + 4 NADPH + O2 => Reduced ferredoxin + 2 H2O + Monogalactosyldiacylglycerol (1-(9Z,12Z,15Z)-octadecatrienoyl,2-(7Z,10Z,13Z)-hexadecatrienoyl, 18:3(9Z,12Z,15Z)/16:3(7Z,10Z,13Z)) + 4 NADP+ in the cytoplasm. Omega-3 desaturase (18:3(9Z,12Z,15Z)/16:3(7Z,10Z,13Z)) (MGDG), no gene assigned.
- Oxidized ferredoxin + Monogalactosyldiacylglycerol (1-(9Z,12Z,15Z)-octadecatrienoyl,2-(7Z,10Z,13Z)-hexadecatrienoyl, 18:3(9Z,12Z,15Z)/16:3(7Z,10Z,13Z)) + 4 NADPH + O2 => Reduced ferredoxin + 2 H2O + Monogalactosyldiacylglycerol (1-(9Z,12Z,15Z)-octadecatrienoyl,2-(4Z,7Z,10Z,13Z)-hexadecatetraenoyl, 18:3(9Z,12Z,15Z)/16:4(4Z,7Z,10Z,13Z)) + 4 NADP+ in the cytoplasm. Omega-3 desaturase (18:3(9Z,12Z,15Z)/16:4(4Z,7Z,10Z,13Z)) (MGDG), no gene assigned.
- Oxidized ferredoxin + Monogalactosyldiacylglycerol (1-(9Z,12Z)-octadecadienoyl,2-(7Z,10Z,13Z)-hexadecatrienoyl, 18:2(9Z,12Z)/16:3(7Z,10Z,13Z)) + 4 NADPH + O2 => Reduced ferredoxin + 2 H2O + Monogalactosyldiacylglycerol (1-(9Z,12Z)-octadecadienoyl,2-(4Z,7Z,10Z,13Z)-hexadecatetraenoyl, 18:2(9Z,12Z)/16:4(4Z,7Z,10Z,13Z)) + 4 NADP+ in the cytoplasm. Monogalatcosyldiacylglycerol 16-carbon delta4-desaturase (18:2(9Z,12Z)/16:4(4Z,7Z,10Z,13Z)), no gene assigned.
- Oxidized ferredoxin + Monogalactosyldiacylglycerol (1-(9Z,12Z)-octadecadienoyl,2-(4Z,7Z,10Z,13Z)-hexadecatetraenoyl, 18:2(9Z,12Z)/16:4(4Z,7Z,10Z,13Z)) + 4 NADPH + O2 => Reduced ferredoxin + 2 H2O + Monogalactosyldiacylglycerol (1-(9Z,12Z,15Z)-octadecatrienoyl,2-(4Z,7Z,10Z,13Z)-hexadecatetraenoyl, 18:3(9Z,12Z,15Z)/16:4(4Z,7Z,10Z,13Z)) + 4 NADP+ in the cytoplasm. Omega-3 desaturase (18:3(9Z,12Z,15Z)/16:4(4Z,7Z,10Z,13Z)) (MGDG), no gene assigned.
- Oxidized ferredoxin + Monogalactosyldiacylglycerol (1-(9Z,12Z)-octadecadienoyl,2-(7Z,10Z)-hexadecadienoyl, 18:2(9Z,12Z)/16:2(7Z,10Z)) + 4 NADPH + O2 => Reduced ferredoxin + 2 H2O + Monogalactosyldiacylglycerol (1-(9Z,12Z,15Z)-octadecatrienoyl,2-(7Z,10Z)-hexadecadienoyl, 18:3(9Z,12Z,15Z)/16:2(7Z,10Z)) + 4 NADP+ in the cytoplasm. Omega-3 desaturase (18:3(9Z,12Z,15Z)/16:2(7Z,10Z)) (MGDG), no gene assigned.
- Oxidized ferredoxin + Monogalactosyldiacylglycerol (1-(9Z,12Z,15Z)-octadecatrienoyl,2-(7Z,10Z)-hexadecadienoyl, 18:3(9Z,12Z,15Z)/16:2(7Z,10Z)) + 4 NADPH + O2 => Reduced ferredoxin + 2 H2O + Monogalactosyldiacylglycerol (1-(9Z,12Z,15Z)-octadecatrienoyl,2-(7Z,10Z,13Z)-hexadecatrienoyl, 18:3(9Z,12Z,15Z)/16:3(7Z,10Z,13Z)) + 4 NADP+ in the cytoplasm. Omega-3 desaturase (18:3(9Z,12Z,15Z)/16:3(7Z,10Z,13Z)) (MGDG), no gene assigned.
- Oxidized ferredoxin + Monogalactosyldiacylglycerol (1-(9Z,12Z,15Z)-octadecatrienoyl,2-(7Z,10Z)-hexadecadienoyl, 18:3(9Z,12Z,15Z)/16:2(7Z,10Z)) + 4 NADPH + O2 => Reduced ferredoxin + 2 H2O + Monogalactosyldiacylglycerol (1-(9Z,12Z,15Z)-octadecatrienoyl,2-(4Z,7Z,10Z)-hexadecatrienoyl, 18:3(9Z,12Z,15Z)/16:3(4Z,7Z,10Z)) + 4 NADP+ in the cytoplasm. Monogalatcosyldiacylglycerol 16-carbon delta4-desaturase (18:3(9Z,12Z,15Z)/16:3(4Z,7Z,10Z)), no gene assigned.
- Oxidized ferredoxin + Monogalactosyldiacylglycerol (1-(9Z,12Z,15Z)-octadecatrienoyl,2-(4Z,7Z,10Z)-hexadecatrienoyl, 18:3(9Z,12Z,15Z)/16:3(4Z,7Z,10Z)) + 4 NADPH + O2 => Reduced ferredoxin + 2 H2O + Monogalactosyldiacylglycerol (1-(9Z,12Z,15Z)-octadecatrienoyl,2-(4Z,7Z,10Z,13Z)-hexadecatetraenoyl, 18:3(9Z,12Z,15Z)/16:4(4Z,7Z,10Z,13Z)) + 4 NADP+ in the cytoplasm. Monogalatcosyldiacylglycerol 16-carbon delta4-desaturase (18:3(9Z,12Z,15Z)/16:4(4Z,7Z,10Z,13Z)), no gene assigned.
- Oxidized ferredoxin + Monogalactosyldiacylglycerol (1-(9Z,12Z)-octadecadienoyl,2-(7Z,10Z)-hexadecadienoyl, 18:2(9Z,12Z)/16:2(7Z,10Z)) + 4 NADPH + O2 => Reduced ferredoxin + 2 H2O + Monogalactosyldiacylglycerol (1-(9Z,12Z)-octadecadienoyl,2-(4Z,7Z,10Z)-hexadecatrienoyl, 18:2(9Z,12Z)/16:3(4Z,7Z,10Z)) + 4 NADP+ in the cytoplasm. Monogalatcosyldiacylglycerol 16-carbon delta4-desaturase (18:2(9Z,12Z)/16:3(4Z,7Z,10Z)), no gene assigned.
- Oxidized ferredoxin + Monogalactosyldiacylglycerol (1-(9Z,12Z)-octadecadienoyl,2-(4Z,7Z,10Z)-hexadecatrienoyl, 18:2(9Z,12Z)/16:3(4Z,7Z,10Z)) + 4 NADPH + O2 => Reduced ferredoxin + 2 H2O + Monogalactosyldiacylglycerol (1-(9Z,12Z,15Z)-octadecatrienoyl,2-(4Z,7Z,10Z)-hexadecatrienoyl, 18:3(9Z,12Z,15Z)/16:3(4Z,7Z,10Z)) + 4 NADP+ in the cytoplasm. Omega-3 desaturase (18:3(9Z,12Z,15Z)/16:3(4Z,7Z,10Z)) (MGDG), no gene assigned.
- Oxidized ferredoxin + Monogalactosyldiacylglycerol (1-(9Z,12Z)-octadecadienoyl,2-(4Z,7Z,10Z)-hexadecatrienoyl, 18:2(9Z,12Z)/16:3(4Z,7Z,10Z)) + 4 NADPH + O2 => Reduced ferredoxin + 2 H2O + Monogalactosyldiacylglycerol (1-(9Z,12Z)-octadecadienoyl,2-(4Z,7Z,10Z,13Z)-hexadecatetraenoyl, 18:2(9Z,12Z)/16:4(4Z,7Z,10Z,13Z)) + 4 NADP+ in the cytoplasm. Omega-3 desaturase (18:2(9Z,12Z)/16:4(4Z,7Z,10Z,13Z)), no gene assigned.
- Oxidized ferredoxin + 4 NADPH + O2 + Sulfoquinovosyldiacylglycerol (1-(9Z)-octadecenoyl,2-hexadecanoyl, 18:1(9Z)/16:0) => Reduced ferredoxin + 2 H2O + 4 NADP+ + Sulfoquinovosyldiacylglycerol (1-(9Z,12Z)-octadecadienoyl,2-hexadecanoyl, 18:2(9Z,12Z)/16:0) in the cytoplasm. Omega-6 desaturase (18:2(9Z,12Z)/16:0) (SQDG), no gene assigned.
- Oxidized ferredoxin + 4 NADPH + O2 + Sulfoquinovosyldiacylglycerol (1-(9Z,12Z)-octadecadienoyl,2-hexadecanoyl, 18:2(9Z,12Z)/16:0) => Reduced ferredoxin + 2 H2O + 4 NADP+ + Sulfoquinovosyldiacylglycerol (1-(9Z,12Z,15Z)-octadecatrienoyl,2-hexadecanoyl, 18:3(9Z,12Z,15Z)/16:0) in the cytoplasm. Omega-3 desaturase (18:3(9Z,12Z,15Z)/16:0) (SQDG), no gene assigned.
- Digalactosyldiacylglycerol (1-(9Z)-octadecenoyl,2-(9Z)-hexadecenoyl, 18:1(9Z)/16:1(9Z)) + Oxidized ferredoxin + 4 NADPH + O2 => Digalactosyldiacylglycerol (1-(9Z,12Z)-octadecadienoyl,2-(9Z)-hexadecenoyl, 18:2(9Z,12Z)/16:1(9Z)) + Reduced ferredoxin + 2 H2O + 4 NADP+ in the cytoplasm. Omega-6 desaturase (18:2(9Z,12Z)/16:1(9Z)) (DGDG), no gene assigned.
- Oxidized ferredoxin + Monogalactosyldiacylglycerol (1-(9Z)-octadecenoyl,2-hexadecanoyl, 18:1(9Z)/16:0) + 4 NADPH + O2 => Reduced ferredoxin + 2 H2O + Monogalactosyldiacylglycerol (1-(9Z)-octadecenoyl,2-(7Z)-hexadecenoyl, 18:1(9Z)/16:1(7Z)) + 4 NADP+ in the cytoplasm. Monogalatcosyldiacylglycerol palmitate delta7-desaturase (18:1(9Z)/16:1(7Z)), no gene assigned.
- Oxidized ferredoxin + Monogalactosyldiacylglycerol (1-(9Z)-octadecenoyl,2-(7Z)-hexadecenoyl, 18:1(9Z)/16:1(7Z)) + 4 NADPH + O2 => Reduced ferredoxin + 2 H2O + Monogalactosyldiacylglycerol (1-(9Z,12Z)-octadecadienoyl,2-(7Z)-hexadecenoyl, 18:2(9Z,12Z)/16:1(7Z)) + 4 NADP+ in the cytoplasm. Omega-6 desaturase (18:2(9Z,12Z)/16:1(7Z)) (MGDG), no gene assigned.
- Oxidized ferredoxin + Monogalactosyldiacylglycerol (1-(9Z)-octadecenoyl,2-(7Z)-hexadecenoyl, 18:1(9Z)/16:1(7Z)) + 4 NADPH + O2 => Reduced ferredoxin + 2 H2O + Monogalactosyldiacylglycerol (1-(9Z)-octadecenoyl,2-(7Z,10Z)-hexadecadienoyl, 18:1(9Z)/16:2(7Z,10Z)) + 4 NADP+ in the cytoplasm. Omega-6 desaturase (18:1(9Z)/16:2(7Z,10Z)) (MGDG), no gene assigned.
- Oxidized ferredoxin + Monogalactosyldiacylglycerol (1-(9Z)-octadecenoyl,2-(7Z,10Z)-hexadecadienoyl, 18:1(9Z)/16:2(7Z,10Z)) + 4 NADPH + O2 => Reduced ferredoxin + 2 H2O + Monogalactosyldiacylglycerol (1-(9Z,12Z)-octadecadienoyl,2-(7Z,10Z)-hexadecadienoyl, 18:2(9Z,12Z)/16:2(7Z,10Z)) + 4 NADP+ in the cytoplasm. Omega-6 desaturase (18:2(9Z,12Z)/16:2(7Z,10Z)) (MGDG), no gene assigned.
- Oxidized ferredoxin + Monogalactosyldiacylglycerol (1-(9Z)-octadecenoyl,2-(7Z,10Z)-hexadecadienoyl, 18:1(9Z)/16:2(7Z,10Z)) + 4 NADPH + O2 => Reduced ferredoxin + 2 H2O + Monogalactosyldiacylglycerol (1-(9Z)-octadecenoyl,2-(7Z,10Z,13Z)-hexadecatrienoyl, 18:1(9Z)/16:3(7Z,10Z,13Z)) + 4 NADP+ in the cytoplasm. Omega-3 desaturase (18:1(9Z)/16:3(7Z,10Z,13Z)) (MGDG), no gene assigned.
- Oxidized ferredoxin + Monogalactosyldiacylglycerol (1-(9Z)-octadecenoyl,2-(7Z,10Z,13Z)-hexadecatrienoyl, 18:1(9Z)/16:3(7Z,10Z,13Z)) + 4 NADPH + O2 => Reduced ferredoxin + 2 H2O + Monogalactosyldiacylglycerol (1-(9Z)-octadecenoyl,2-(4Z,7Z,10Z,13Z)-hexadecatetraenoyl, 18:1(9Z)/16:4(4Z,7Z,10Z,13Z)) + 4 NADP+ in the cytoplasm. Monogalatcosyldiacylglycerol 16-carbon delta4-desaturase (18:1(9Z)/16:4(4Z,7Z,10Z,13Z)), no gene assigned.
- Oxidized ferredoxin + Monogalactosyldiacylglycerol (1-(9Z)-octadecenoyl,2-(4Z,7Z,10Z,13Z)-hexadecatetraenoyl, 18:1(9Z)/16:4(4Z,7Z,10Z,13Z)) + 4 NADPH + O2 => Reduced ferredoxin + 2 H2O + Monogalactosyldiacylglycerol (1-(9Z,12Z)-octadecadienoyl,2-(4Z,7Z,10Z,13Z)-hexadecatetraenoyl, 18:2(9Z,12Z)/16:4(4Z,7Z,10Z,13Z)) + 4 NADP+ in the cytoplasm. Omega-6 desaturase (18:2(9Z,12Z)/16:4(4Z,7Z,10Z,13Z)), no gene assigned.
- Oxidized ferredoxin + Monogalactosyldiacylglycerol (1-(9Z)-octadecenoyl,2-(7Z,10Z,13Z)-hexadecatrienoyl, 18:1(9Z)/16:3(7Z,10Z,13Z)) + 4 NADPH + O2 => Reduced ferredoxin + 2 H2O + Monogalactosyldiacylglycerol (1-(9Z,12Z)-octadecadienoyl,2-(7Z,10Z,13Z)-hexadecatrienoyl, 18:2(9Z,12Z)/16:3(7Z,10Z,13Z)) + 4 NADP+ in the cytoplasm. Omega-6 desaturase (18:2(9Z,12Z)/16:3(7Z,10Z,13Z)) (MGDG), no gene assigned.
- Oxidized ferredoxin + Monogalactosyldiacylglycerol (1-(9Z)-octadecenoyl,2-(9Z)-hexadecenoyl, 18:1(9Z)/16:1(9Z)) + 4 NADPH + O2 => Reduced ferredoxin + 2 H2O + Monogalactosyldiacylglycerol (1-(9Z,12Z)-octadecadienoyl,2-(9Z)-hexadecenoyl, 18:2(9Z,12Z)/16:1(9Z)) + 4 NADP+ in the cytoplasm. Omega-6 desaturase (18:2(9Z,12Z)/16:1(9Z)) (MGDG), no gene assigned.
- 1-octadecanoyl-sn-glycerol 3-phosphate + Cis-octadec-9-enoyl-[acyl-carrier protein] ((9Z)-n-C18:1) => Acyl carrier protein + 1-octadecanoyl,2-(9Z)-octadecenoyl-sn-glycerol 3-phosphate in the cytoplasm. 1-octadecanoyl-sn-glycerol 3-phosphate O-acyltransferase ((9Z)-C18:1) (ACP substrate), no gene assigned.
- 1-octadec-11-enoyl-sn-glycerol 3-phosphate + Palmitoyl-ACP (n-C16:0ACP) => Acyl carrier protein + 1-(11Z)-octadecenoyl,2-hexadecanoyl-sn-glycerol 3-phosphate in the cytoplasm. 1-octadec-11-enoyl-sn-glycerol 3-phosphate O-acyltransferase (n-C16:0) (ACP substrate), no gene assigned.
- 1-octadec-9-enoyl-sn-glycerol 3-phosphate + Cis-octadec-9-enoyl-[acyl-carrier protein] ((9Z)-n-C18:1) => Acyl carrier protein + 1,2-di-(9Z)-octadecenoyl-sn-glycerol 3-phosphate in the cytoplasm. 1-octadec-9-enoyl-sn-glycerol 3-phosphateO-acyltransferase ((9Z)-C18:1) (ACP substrate), no gene assigned.
- 1,2-Diacyl-sn-glycerol (1-(11Z)-octadecenoyl,2-hexadecanoyl, 18:1(11Z)/16:0) + ATP => ADP + H+ + 1-(11Z)-octadecenoyl,2-hexadecanoyl-sn-glycerol 3-phosphate in the cytoplasm. Diacylglycerol kinase (18:1(11Z)/16:0), no gene assigned.